One subsystem of iYL1228 strain model KP6973, a genome-scale metabolic model of Klebsiella pneumoniae strain KP6973: 5 reactions and 5 genes.

1. Mannonate oxidoreductase, EC 1.1.1.57
   D-Mannonate + NAD+ <=> D-Fructuronate + H+ + NADH  (cytosol)
   Genes: ydfI [KPN_01587]

2. Ribitol dehydrogenase, EC 1.1.1.56
   NAD+ + Ribitol <=> H+ + NADH + D-Ribulose  (cytosol)
   Genes: KPN_02546

3. D-ribulokinase (D-ribulose), EC 2.7.1.16, 2.7.1.47
   ATP C10H12N5O13P3 + D-Ribulose => ADP C10H12N5O10P2 + H+ + D-Ribulose 5-phosphate  (cytosol)
   Genes: KPN_02547

4. D-arabinitol transport in via proton symporter
   D-Arabitol [extracellular space] + H+ [extracellular space] => D-Arabitol [cytosol] + H+ [cytosol]
   Genes: KPN_02541

5. D-arabitol dehydrogenase, EC 1.1.1.11
   D-Arabitol + NAD+ <=> H+ + NADH + D-Xylulose  (cytosol)
   Genes: KPN_02543

Subsystem: Pentose and Glucuronate Interconversions